# Biotin metabolism - Acinetobacter sp. 2019-01-05
KEGG pathway aczq00780
Organism: Acinetobacter sp. 2019-01-05 (Prokaryotes > Bacteria > other Gammaproteobacteria > Acinetobacter)
Genes are placed on KEGG's reference pathway by orthology. The organism may not use every step.
Only part of this genome's gene assignments is listed here.
Class: Metabolism > Metabolism of cofactors and vitamins

[Biotin biosynthesis, pimeloyl-ACP/CoA => biotin (module M00123, complete in this genome)]
Step 1: Pimeloyl-[acyl-carrier protein] => 8-Amino-7-oxononanoate. Reaction R10124.
Step 2: New starting compound: Pimeloyl-CoA => 8-Amino-7-oxononanoate. Reaction R03210.
Step 3: 8-Amino-7-oxononanoate => 7,8-Diaminononanoate. S-Adenosyl-L-methionine + 8-Amino-7-oxononanoate <=> S-Adenosyl-4-methylthio-2-oxobutanoate + 7,8-Diaminononanoate (R03231, EC 2.6.1.62). Catalysed by adenosylmethionine---8-amino-7-oxononanoate aminotransferase: bioA (SC192_14510).
Step 4: 7,8-Diaminononanoate => Dethiobiotin. ATP + 7,8-Diaminononanoate + CO2 <=> ADP + Orthophosphate + Dethiobiotin (R03182, EC 6.3.3.3). Catalysed by dethiobiotin synthetase: bioD (SC192_14495).
Step 5: Dethiobiotin => Biotin. Dethiobiotin + Sulfur donor + 2 S-Adenosyl-L-methionine + 2 e- + 2 H+ <=> Biotin + 2 L-Methionine + 2 5'-Deoxyadenosine (R01078, EC 2.8.1.6). Catalysed by biotin synthase: bioB (SC192_08190).

[Further reactions]
- Malonyl-[acyl-carrier protein] => Malonyl-[acp] methyl ester. S-Adenosyl-L-methionine + Malonyl-[acyl-carrier protein] <=> S-Adenosyl-L-homocysteine + Malonyl-[acp] methyl ester (R09543, EC 2.1.1.197). Catalysed by malonyl-CoA O-methyltransferase: bioC (SC192_14500).
- Malonyl-[acp] methyl ester => 3-Ketoglutaryl-[acp] methyl ester. Malonyl-[acp] methyl ester + Malonyl-[acyl-carrier protein] <=> 3-Ketoglutaryl-[acp] methyl ester + CO2 + Acyl-carrier protein (R10115, EC 2.3.1.41). Catalysed by 3-oxoacyl-[acyl-carrier-protein] synthase I: SC192_14230, SC192_15765.
- Glutaryl-[acp] methyl ester => 3-Ketopimeloyl-[acp] methyl ester. Glutaryl-[acp] methyl ester + Malonyl-[acyl-carrier protein] <=> 3-Ketopimeloyl-[acp] methyl ester + CO2 + Acyl-carrier protein (R10119, EC 2.3.1.41). Catalysed by 3-oxoacyl-[acyl-carrier-protein] synthase I: SC192_14230, SC192_15765.
- 8-Amino-7-(carboxyamino)nonanoate => Dethiobiotin. 8-Amino-7-(carboxyamino)nonanoate + ATP <=> Dethiobiotin + ADP + Orthophosphate (R12934, EC 6.3.3.3). Catalysed by dethiobiotin synthetase: bioD.

[Modules complete in this genome]
- Biotin biosynthesis, pimeloyl-ACP/CoA => biotin (M00123)
- Pimeloyl-ACP biosynthesis, BioC-BioH pathway, malonyl-ACP => pimeloyl-ACP (M00572)
